# Tyrosine metabolism - Acinetobacter sp. Ac-14
KEGG pathway acic00350
Organism: Acinetobacter sp. Ac-14 (Prokaryotes > Bacteria > other Gammaproteobacteria > Acinetobacter)
The steps and any description are KEGG's general ones. This genome's genes are matched to them by orthology.
Only part of this genome's gene assignments is listed here.
Class: Metabolism > Amino acid metabolism

[Reactions]
  L-Tyrosine <=> 3-(4-Hydroxyphenyl)pyruvate. L-Tyrosine + 2-Oxoglutarate <=> 3-(4-Hydroxyphenyl)pyruvate + L-Glutamate (R00734, EC 2.6.1.1). Catalysed by aspartate aminotransferase: IOD65_06055.
  4-Maleylacetoacetate <=> 4-Fumarylacetoacetate (R03181, EC 5.2.1.2). Catalysed by maleylacetoacetate isomerase: maiA (IOD65_01310).
  4-Fumarylacetoacetate => Acetoacetate + Fumarate. Acetoacetate + Fumarate <=> 4-Fumarylacetoacetate + H2O (R01364, EC 3.7.1.2). Catalysed by fumarylacetoacetase: fahA (IOD65_01315).
  Tyramine => 4-Hydroxyphenylacetaldehyde. Tyramine + H2O + Oxygen <=> 4-Hydroxyphenylacetaldehyde + Ammonia + Hydrogen peroxide (R02382, EC 1.4.3.21). Catalysed by primary-amine oxidase: tynA (IOD65_09545).
  4-Hydroxyphenylacetate => 3,4-Dihydroxyphenylacetate. 4-Hydroxyphenylacetate + Oxygen + NADH + H+ <=> 3,4-Dihydroxyphenylacetate + NAD+ + H2O (R02698, EC 1.14.14.9). Catalysed by 4-hydroxyphenylacetate 3-hydroxylase, reductase component: IOD65_09535.
  Dopamine => 3,4-Dihydroxyphenylacetaldehyde. Dopamine + H2O + Oxygen <=> 3,4-Dihydroxyphenylacetaldehyde + Ammonia + Hydrogen peroxide (R04300, EC 1.4.3.21). Catalysed by primary-amine oxidase: tynA.
  3,4-Dihydroxyphenylethyleneglycol <=> 3,4-Dihydroxymandelaldehyde. 3,4-Dihydroxyphenylethyleneglycol + NAD+ <=> 3,4-Dihydroxymandelaldehyde + NADH + H+ (R04880, EC 1.1.1.1). Catalysed by alcohol dehydrogenase: IOD65_08315.
